One subsystem of EMBL GEMs Lactobacillus animalis KCTC 3501 DSM 20602, a genome-scale metabolic model of Lactobacillus animalis KCTC 3501 DSM 20602: 67 reactions and 35 genes.
The model file names no subsystems; reactions are grouped by the subsystem or pathway that their identifiers have in BiGG, VMH, KEGG or MetaCyc, so a group may be only a fragment of its pathway.

reaction | equation | compartment | EC | gene rule | PMID
Adenylate kinase | AMP + ATP ⇌ 2 ADP | cytosol | 2.7.4.3 | GSR62_RS07635 | -
Adentylate kinase (GTP) | AMP + GTP ⇌ ADP + GDP | cytosol | 2.7.4.4 | WP_010690304.1 | -
ATP:cytidine 5'-phosphotransferase | ATP + Cytidine → ADP + CMP + H+ | cytosol | 2.7.1.48 | WP_010688926.1 | -
Cytidine kinase (GTP) | Cytidine + GTP → CMP + GDP + H+ | cytosol | 2.7.1.48 | WP_010688926.1 | -
Cytidylate kinase (CMP) | ATP + CMP ⇌ ADP + CDP | cytosol | 2.7.4.25 | WP_010688984.1 | -
Nucleoside-diphosphate kinase (ATP:CDP) | ATP + CDP ⇌ ADP + CTP | cytosol | 2.7.4.6 | ndk | -
Nucleoside-triphosphatase (CTP) | CTP + H2O → CDP + H+ + Phosphate | cytosol | 3.6.1.5 | rsgA | -
Ribonucleoside-diphosphate reductase (CDP) | CDP + Reduced thioredoxin → DCDP + H2O + Oxidized thioredoxin | cytosol | 1.17.4.1 | trxA or (WP_010688505.1 and nrdF) | -
Cytidylate kinase (dCMP) | ATP + DCMP ⇌ ADP + DCDP | cytosol | 2.7.4.25 | WP_010688984.1 | -
Nucleoside-diphosphate kinase (ATP:dCDP) | ATP + DCDP ⇌ ADP + DCTP | cytosol | 2.7.4.6 | ndk | -
Nucleoside triphosphate pyrophosphorylase (dctp) | DCTP + H2O → DCMP + H+ + Diphosphate | cytosol | 3.6.1.65 | GSR62_RS02040 | -
5'-nucleotidase (dCMP) | DCMP + H2O → Deoxycytidine + Phosphate | cytosol | 3.1.3.89 | - | -
Nucleoside triphosphate pyrophosphorylase (ctp) | CTP + H2O → CMP + H+ + Diphosphate | cytosol | 3.6.1.8 | GSR62_RS02040 | -
Ribonucleoside triphosphate reductase  CTP | CTP + Reduced thioredoxin → DCTP + H2O + Oxidized thioredoxin | cytosol | 1.17.4.2 | WP_010689205.1 or nrdD | -
Deoxyadenosine deaminase | Deoxyadenosine + H+ + H2O → Deoxyinosine + Ammonium | cytosol | 3.5.4.4 | WP_010690017.1 | -
Purine-nucleoside phosphorylase (Deoxyinosine) | Deoxyinosine + Phosphate ⇌ 2-Deoxy-D-ribose 1-phosphate + Hypoxanthine | cytosol | 2.4.2.4 | WP_010689143.1 | -
Deoxyuridine phosphorylase | Deoxyuridine + Phosphate ⇌ 2-Deoxy-D-ribose 1-phosphate + Uracil | cytosol | 2.4.2.4 | WP_010689142.1 | -
Purine-nucleoside phosphorylase (Deoxyadenosine) | Deoxyadenosine + Phosphate ⇌ 2-Deoxy-D-ribose 1-phosphate + Adenine | cytosol | 2.4.2.1 | WP_010689143.1 | -
Purine-nucleoside phosphorylase (Deoxyguanosine) | Deoxyguanosine + Phosphate ⇌ 2-Deoxy-D-ribose 1-phosphate + Guanine | cytosol | 2.4.2.4 | WP_010689143.1 | -
Thymidine phosphorylase | Phosphate + Thymidine ⇌ 2-Deoxy-D-ribose 1-phosphate + Thymine | cytosol | 2.4.2.4 | WP_010689142.1 | -
Guanine phosphoribosyltransferase | Guanine + 5-Phospho-alpha-D-ribose 1-diphosphate → GMP + Diphosphate | cytosol | 2.4.2.8 | WP_002294507.1 or hpt or GSR62_RS03980 | -
Guanylate kinase (GMP:ATP) | ATP + GMP ⇌ ADP + GDP | cytosol | 2.7.4.8 | gmk or WP_010690304.1 | -
Purine-nucleoside phosphorylase (Guanosine) | Guanosine + Phosphate ⇌ Guanine + Alpha-D-Ribose 1-phosphate | cytosol | 2.4.2.15 | WP_010689143.1 | -
Purine-nucleoside phosphorylase (Adenosine) | Adenosine + Phosphate ⇌ Adenine + Alpha-D-Ribose 1-phosphate | cytosol | 2.4.2.1 | WP_010689143.1 | -
Adenine phosphoribosyltransferase | Adenine + 5-Phospho-alpha-D-ribose 1-diphosphate → AMP + Diphosphate | cytosol | 2.4.2.8 | WP_002294507.1 or GSR62_RS03980 | -
Purine-nucleoside phosphorylase (Inosine) | Inosine + Phosphate ⇌ Hypoxanthine + Alpha-D-Ribose 1-phosphate | cytosol | 2.4.2.15 | WP_010689143.1 | -
Hypoxanthine phosphoribosyltransferase (Hypoxanthine) | Hypoxanthine + 5-Phospho-alpha-D-ribose 1-diphosphate → IMP + Diphosphate | cytosol | 2.4.2.8 | hpt | -
Purine-nucleoside phosphorylase (Xanthosine) | Phosphate + Xanthosine ⇌ Alpha-D-Ribose 1-phosphate + Xanthine | cytosol | 2.4.2.1 | WP_010689143.1 | -
Pyrimidine-nucleoside phosphorylase (uracil) | Phosphate + Uridine ⇌ Alpha-D-Ribose 1-phosphate + Uracil | cytosol | 2.4.2.3 | WP_010689142.1 | -
Uracil phosphoribosyltransferase | 5-Phospho-alpha-D-ribose 1-diphosphate + Uracil → Diphosphate + UMP | cytosol | 2.4.2.9 | upp or WP_010689077.1 | -
5'-nucleotidase (UMP) | H2O + UMP → Phosphate + Uridine | cytosol | 3.1.3.5 | WP_010688189.1 | -
Uridine kinase  ATPUridine | ATP + Uridine → ADP + H+ + UMP | cytosol | 2.7.1.48 | WP_010688926.1 | -
UMP kinase | ATP + UMP ⇌ ADP + UDP | cytosol | 2.7.4.4 | WP_010688984.1 or pyrH | -
Uridine kinase (GTP:Uridine) | GTP + Uridine → GDP + H+ + UMP | cytosol | 2.7.1.48 | WP_010688926.1 | -
Xanthine phosphoribosyltransferase | 5-Phospho-alpha-D-ribose 1-diphosphate + Xanthine → Diphosphate + Xanthosine 5'-phosphate | cytosol | 2.4.2.8 | WP_010689541.1 | -
Deoxyadenylate kinase | ATP + DAMP ⇌ ADP + DADP | cytosol | 2.7.4.3 | GSR62_RS07635 or WP_010689006.1 | -
Nucleoside-diphosphate kinase (ATP:dADP) | ATP + DADP ⇌ ADP + DATP | cytosol | 2.7.4.6 | ndk | -
Deoxyguanylate kinase (dGMP:ATP) | ATP + DGMP ⇌ ADP + DGDP | cytosol | 2.7.4.8 | gmk or WP_010690304.1 | -
Nucleoside-diphosphate kinase (ATP:dGDP) | ATP + DGDP ⇌ ADP + DGTP | cytosol | 2.7.4.6 | ndk | -
GTP amine hydrolysis (spontaneous) | GTP + H+ + H2O → Ammonium + XTP | cytosol | - | none (spontaneous) | -
Nucleoside triphosphate pyrophosphorylase (xtp) | H2O + XTP → H+ + Diphosphate + Xanthosine 5'-phosphate | cytosol | 3.6.1.66 | GSR62_RS03095 | -
Nucleoside-diphosphate kinase (ATP:GDP) | ATP + GDP ⇌ ADP + GTP | cytosol | 2.7.4.6 | ndk | -
Nucleoside-diphosphate kinase (ATP:UDP) | ATP + UDP ⇌ ADP + UTP | cytosol | 2.7.4.6 | ndk | -
Ribonucleoside triphosphate reductase  UTP | Reduced thioredoxin + UTP → DUTP + H2O + Oxidized thioredoxin | cytosol | 1.17.4.2 | WP_010689205.1 or nrdD | -
DUTP diphosphatase | DUTP + H2O → DUMP + H+ + Diphosphate | cytosol | 3.6.1.23 | WP_010688531.1 | -
5'-nucleotidase (dUMP) | DUMP + H2O → Deoxyuridine + Phosphate | cytosol | 3.1.3.89 | WP_010688189.1 | -
Deoxyuridine kinase (ATP:Deoxyuridine) | ATP + Deoxyuridine → ADP + DUMP + H+ | cytosol | 2.7.1.21 | WP_010688645.1 | -
Thymidylate synthase | DUMP + 5,10-Methylenetetrahydrofolate → 7,8-Dihydrofolate + DTMP | cytosol | 2.1.1.45 | WP_010689011.1 | -
DTMP kinase | ATP + DTMP ⇌ ADP + DTDP | cytosol | 2.7.4.9 | tmk | -
Nucleoside-diphosphate kinase (ATP:dTDP) | ATP + DTDP ⇌ ADP + DTTP | cytosol | 2.7.4.6 | ndk | -
5'-nucleotidase (dTMP) | DTMP + H2O → Phosphate + Thymidine | cytosol | 3.1.3.89 | WP_010688189.1 | -
Thymidine kinase (ATP:thymidine) | ATP + Thymidine → ADP + DTMP + H+ | cytosol | 2.7.1.21 | WP_010688645.1 | -
Uridylate kinase (dUMP) | ATP + DUMP ⇌ ADP + DUDP | cytosol | 2.7.4.9 | WP_010688984.1 or pyrH or tmk | -
Nucleoside-diphosphate kinase (ATP:dUDP) | ATP + DUDP ⇌ ADP + DUTP | cytosol | 2.7.4.6 | ndk | -
Nicotinate-nucleotide adenylyltransferase | ATP + H+ + Nicotinate D-ribonucleotide ⇌ Deamino-NAD+ + Diphosphate | cytosol | 2.7.7.18 | WP_010688821.1 | -
5'-nucleotidase (AMP) | AMP + H2O → Adenosine + Phosphate | cytosol | 3.1.3.5 | - | -
Adenosine deaminase | Adenosine + H+ + H2O → Inosine + Ammonium | cytosol | 3.5.4.4 | WP_010690017.1 | -
Inosine hydrolase | H2O + Inosine → Hypoxanthine + D-Ribose | cytosol | 3.2.2.8 | WP_010688182.1 or WP_010688545.1 or WP_010688929.1 | -
Adenosine kinase | Adenosine + ATP → ADP + AMP + H+ | cytosol | 2.7.1.74 | GSR62_RS00385 | -
Nucleoside-triphosphatase (ITP) | H2O + ITP → H+ + IDP + Phosphate | cytosol | 3.6.1.5 | rsgA | -
Nucleoside-triphosphatase (GTP) | GTP + H2O → GDP + H+ + Phosphate | cytosol | 3.6.5.6 | rsgA | -
Ribonucleoside-diphosphate reductase (ADP) | ADP + Reduced thioredoxin → DADP + H2O + Oxidized thioredoxin | cytosol | 1.17.4.1 | trxA | -
Ribonucleoside-diphosphate reductase (GDP) | GDP + Reduced thioredoxin → DGDP + H2O + Oxidized thioredoxin | cytosol | 1.17.4.1 | trxA or (WP_010688505.1 and nrdF) | -
Ribonucleoside-diphosphate reductase (UDP) | Reduced thioredoxin + UDP → DUDP + H2O + Oxidized thioredoxin | cytosol | 1.17.4.1 | trxA | -
Ribonucleoside triphosphate reductase  ATP | ATP + Reduced thioredoxin → DATP + H2O + Oxidized thioredoxin | cytosol | 1.17.4.2 | WP_010689205.1 or nrdD | -
Ribonucleoside triphosphate reductase  GTP | GTP + Reduced thioredoxin → DGTP + H2O + Oxidized thioredoxin | cytosol | 1.17.4.2 | WP_010689205.1 or nrdD | -
Xanthosine hydrolase | H2O + Xanthosine → D-Ribose + Xanthine | cytosol | 3.2.2.1 | WP_010688182.1 or WP_010688545.1 | -

Genes: WP_010690017.1, GSR62_RS07635, WP_010690304.1, GSR62_RS00385, WP_002294507.1, GSR62_RS03980, WP_010688926.1, WP_010688984.1, WP_010689006.1, gmk, tmk, WP_010688645.1, WP_010689142.1, WP_010688531.1, hpt, WP_010688182.1, WP_010688545.1, WP_010688929.1, ndk, WP_010688821.1, WP_010688189.1, rsgA, GSR62_RS03095, GSR62_RS02040, WP_010689143.1, trxA, WP_010688505.1, nrdF, WP_010689205.1, nrdD, WP_010689011.1, pyrH, upp, WP_010689077.1, WP_010689541.1

Subsystem: Nucleotide Salvage Pathway